KBase model GCF_000024965.1: Valine, leucine and isoleucine degradation
Organism: Xylanimonas cellulosilytica DSM 15894
13 reactions and 10 genes.
The model file names no subsystems; reactions are grouped by the subsystem or pathway that their identifiers have in BiGG, VMH, KEGG or MetaCyc, so a group may be only a fragment of its pathway.

1. (2S,3S)-3-hydroxy-2-methylbutanoyl-CoA:NAD+ oxidoreductase, EC 1.1.1.178, 1.1.1.35
   NAD + 2-methyl-3-hydroxy-butyryl-CoA <-> NADH + H+ + 2-Methylacetoacetyl-CoA  (cytosol)
   Genes: XCEL_RS09525

2. acetyl-CoA:propanoyl-CoA 2-C-acetyltransferase, EC 2.3.1.16, 2.3.1.9
   Acetyl-CoA + Propionyl-CoA <-> CoA + 2-Methylacetoacetyl-CoA  (cytosol)
   Genes: XCEL_RS15425 and XCEL_RS10585 and XCEL_RS09520 and XCEL_RS15635

3. 2-methylpropanoyl-CoA:enzyme N6-(dihydrolipoyl)lysine S-(2-methylpropanoyl)transferase, EC 2.3.1.168
   Dihydrolipoamide + Isobutyryl-CoA <-> CoA + S-(2-Methylpropionyl)-dihydrolipoamide  (cytosol)
   Genes: XCEL_RS16175 and XCEL_RS10205

4. L-Isoleucine:2-oxoglutarate aminotransferase, EC 2.6.1.42
   2-Oxoglutarate + L-Isoleucine <-> L-Glutamate + 3MOP  (cytosol)
   Genes: XCEL_RS11980

5. L-Valine:2-oxoglutarate aminotransferase, EC 2.6.1.42, 2.6.1.6
   2-Oxoglutarate + L-Valine <-> L-Glutamate + 3-Methyl-2-oxobutanoate  (cytosol)
   Genes: XCEL_RS11980

6. L-Leucine:2-oxoglutarate aminotransferase, EC 2.6.1.42, 2.6.1.6, 2.6.1.67
   2-Oxoglutarate + L-Leucine <-> L-Glutamate + 4MOP  (cytosol)
   Genes: XCEL_RS11980

7. (S)-3-Hydroxyisobutyryl-CoA hydro-lyase, EC 4.2.1.17
   H2O + Methacrylyl-CoA <-> (S)-3-Hydroxyisobutyryl-CoA  (cytosol)
   Genes: XCEL_RS09525

8. (2S,3S)-3-Hydroxy-2-methylbutanoyl-CoA hydro-liase, EC 4.2.1.17
   2-methyl-3-hydroxy-butyryl-CoA <-> H2O + Tiglyl-CoA  (cytosol)
   Genes: XCEL_RS09525

9. 3-Methylbutanoyl-CoA:(acceptor) 2,3-oxidoreductase, EC 1.3.8.4, 1.3.99.10, 1.3.99.3
   FADH2 + Dimethylacryloyl-CoA -> FAD + H+ + Isovaleryl-CoA  (cytosol)
   Genes: XCEL_RS10560

10. 3-methylbutanoyl-CoA:enzyme N6-(dihydrolipoyl)lysine S-(3-methylbutanoyl)transferase, EC 2.3.1.168
   Dihydrolipoamide + Isovaleryl-CoA <-> CoA + S-(3-Methylbutanoyl)-dihydrolipoamide-E  (cytosol)
   Genes: XCEL_RS16175 and XCEL_RS10205

11. 3-Methylcrotonoyl-CoA:carbon-dioxide ligase (ADP-forming), EC 6.4.1.4
   ATP + H2CO3 + Dimethylacryloyl-CoA <-> ADP + Phosphate + H+ + 3-Methylglutaconyl-CoA  (cytosol)
   Genes: XCEL_RS10550

12. (S)-2-methylbutanoyl-CoA:enzyme N6-(dihydrolipoyl)lysine S-(2-methylbutanoyl)transferase, EC 2.3.1.168
   Dihydrolipoamide + 2-Methylbutyryl-CoA <-> CoA + S-(2-Methylbutanoyl)-dihydrolipoamide-E  (cytosol)
   Genes: XCEL_RS16175 and XCEL_RS10205

13. (S)-3-Hydroxy-3-methylglutaryl-CoA hydro-lyase (trans-3-methylglutaconyl-CoA-forming), EC 4.2.1.18
   HMG-CoA -> H2O + 3-Methylglutaconyl-CoA  (cytosol)

Genes: XCEL_RS09525, XCEL_RS16175, XCEL_RS10205, XCEL_RS11980, XCEL_RS10560, XCEL_RS10550, XCEL_RS15425, XCEL_RS10585, XCEL_RS09520, XCEL_RS15635